Folate metabolism in Odoribacter splanchnicus
Subsystem of Odoribacter_splanchnicus_1651_6_DSM_20712 (opencobra/cobratoolbox), a genome-scale metabolic model of Odoribacter splanchnicus. It holds 28 reactions and 23 genes.

- chorismate + L-glutamine => L-glutamate(1-) + 4-amino-4-deoxychorismate in the cytosol. 4-amino-4-deoxychorismate synthase (EC 2.6.1.85), encoded by 709991.5.peg.596 or (709991.5.peg.597 or 709991.5.peg.858) or (709991.5.peg.597 or 709991.5.peg.858).
- 4-amino-4-deoxychorismate => H+ + pyruvate + 4-Aminobenzoate in the cytosol. 4-aminobenzoate synthase (EC 4.1.3.38), encoded by 709991.5.peg.595.
- 4-Aminobenzoate + 2-Amino-4-hydroxy-6-hydroxymethyl-7,8-dihydropteridine => H2O + Dihydropteroate in the cytosol. dihydropteroate synthase, encoded by 709991.5.peg.1173.
- L-glutamate(1-) + ATP + Dihydropteroate => H+ + phosphate + ADP + 7,8-Dihydrofolate in the cytosol. dihydrofolate synthase (EC 6.3.2.12, 6.3.2.17), encoded by 709991.5.peg.408 and 709991.5.peg.408.
- NADP+ + 7,8-Dihydrofolate <=> NADPH + Folate in the cytosol. dihydrofolate reductase, encoded by 709991.5.peg.3786.
- H+ + NADPH + 7,8-Dihydrofolate <=> NADP+ + 5,6,7,8-Tetrahydrofolate in the cytosol. dihydrofolate reductase (EC 1.5.1.3), encoded by 709991.5.peg.3786.
- 4 L-glutamate(1-) + ATP + 5,6,7,8-Tetrahydrofolate => H+ + 3 H2O + phosphate + ADP + pentaglutamyl folate (THF) in the cytosol. folylpolyglutamate synthetase, encoded by 709991.5.peg.399.
- L-glutamate(1-) + ATP + 5,6,7,8-Tetrahydrofolate => H+ + phosphate + ADP + Tetrahydrofolyl-[Glu](2) in the cytosol. TetrahydrofolateL-glutamate gamma-ligase (ADP-forming) (EC 6.3.2.17), encoded by 709991.5.peg.408 and 709991.5.peg.408.
- ATP + 5,6,7,8-Tetrahydrofolate + Formate => phosphate + ADP + 10-Formyltetrahydrofolate in the cytosol. Formate-tetrahydrofolate ligase, encoded by 709991.5.peg.779.
- 4 L-glutamate(1-) + ATP + 10-Formyltetrahydrofolate => H+ + 3 H2O + phosphate + ADP + 10-formyltetrahydrofolate-[Glu](5) in the cytosol. folylpolyglutamate synthetase (10fthf), encoded by 709991.5.peg.408 and 709991.5.peg.408.
- H2O + 5,10-Methenyltetrahydrofolate <=> H+ + 10-Formyltetrahydrofolate in the cytosol. methenyltetrahydrofolate cyclohydrolase (EC 1.5.1.15, 3.5.4.9), encoded by (709991.5.peg.3624 and 709991.5.peg.3624) or 709991.5.peg.779.
- L-glutamate(1-) + 5-Formiminotetrahydrofolate <=> H+ + 5,6,7,8-Tetrahydrofolate + N-Formimidoyl-L-glutamate in the cytosol. Glutamate formiminotransferase (EC 2.1.2.5) @ Glutamate formyltransferase, encoded by 709991.5.peg.755.
- 4-Aminobenzoate + 6-hydroxymethyl-dihydropterin pyrophosphate => Diphosphate + Dihydropteroate in the cytosol. dihydropteroate synthase (EC 2.5.1.15), encoded by 709991.5.peg.1143.
- 4-Aminobenzoate + 2-Amino-4-hydroxy-6-hydroxymethyl-7,8-dihydropteridine diphosphate => Diphosphate + Dihydropteroate in the cytosol. dihydropteroate synthase (EC 2.5.1.15), encoded by 709991.5.peg.1173.
- 3 H2O + 7,8-dihydroneopterin 3'-triphosphate(4-) => 2 H+ + 3 phosphate + Dihydroneopterin in the cytosol. alkaline phosphatase (Dihydroneopterin) (EC 3.1.3.1), encoded by 709991.5.peg.204 or 709991.5.peg.1757 or 709991.5.peg.2723.
- Dihydroneopterin => glycolaldehyde + 2-Amino-4-hydroxy-6-hydroxymethyl-7,8-dihydropteridine in the cytosol. dihydroneopterin aldolase, encoded by 709991.5.peg.3136.
- ATP + 2-Amino-4-hydroxy-6-hydroxymethyl-7,8-dihydropteridine => H+ + AMP + 2-Amino-4-hydroxy-6-hydroxymethyl-7,8-dihydropteridine diphosphate in the cytosol. 2-amino-4-hydroxy-6-hydroxymethyldihydropteridine diphosphokinase, encoded by 709991.5.peg.3309.
- Dihydroneopterin => glycolaldehyde + 6-hydroxymethyl dihydropterin in the cytosol. dihydroneopterin aldolase, encoded by 709991.5.peg.3069.
- ATP + 6-hydroxymethyl dihydropterin => H+ + AMP + 6-hydroxymethyl-dihydropterin pyrophosphate in the cytosol. 6-hydroxymethyl-dihydropterin pyrophosphokinase (EC 2.7.6.3), encoded by 709991.5.peg.3236.
- NADP+ + H2O + meso-2,6-Diaminoheptanedioate <=> H+ + NADPH + Ammonium + L-2-Amino-6-oxopimelate in the cytosol. Meso-diaminopimelate D-dehydrogenase, encoded by 709991.5.peg.1636.
- ATP + 5-formyltetrahydrofolate(2-) => phosphate + ADP + 5,10-Methenyltetrahydrofolate in the cytosol. 5-formethyltetrahydrofolate cyclo-ligase (EC 6.3.3.2), encoded by 709991.5.peg.2262.
- NADP+ + 5,10-Methylenetetrahydrofolate <=> NADPH + 5,10-Methenyltetrahydrofolate in the cytosol. methylenetetrahydrofolate dehydrogenase (NADP) (EC 1.5.1.5), encoded by 709991.5.peg.3624 and 709991.5.peg.3624.
- NADP+ + 5-Methyltetrahydrofolate <=> 2 H+ + NADPH + 5,10-Methylenetetrahydrofolate in the cytosol. methylenetetrahydrofolate reductase NADPH2, encoded by 709991.5.peg.3649.
- NAD+ + 5-Methyltetrahydrofolate <=> 2 H+ + NADH + 5,10-Methylenetetrahydrofolate in the cytosol. 5-methyltetrahydrofolate:NAD+ oxidoreductase One carbon pool by folate / Methane metabolism EC:1.5.1.20, encoded by 709991.5.peg.3649.
- H2O + GTP => Formamidopyrimidine nucleoside triphosphate in the cytosol. GTP 7,8-8,9-dihydrolase Folate biosynthesis EC:3.5.4.16, encoded by 709991.5.peg.3751.
- H2O + Formamidopyrimidine nucleoside triphosphate => H+ + Formate + 2,5-Diaminopyrimidine nucleoside triphosphate in the cytosol. Formamidopyrimidine nucleoside triphosphate 7,8-8,9-dihydrolase Folate biosynthesis EC:3.5.4.16, encoded by 709991.5.peg.3751.
- 2,5-Diaminopyrimidine nucleoside triphosphate => 2,5-Diamino-6-(5-triphosphoryl-3,4-trihydroxy-2-oxopentyl)- amino-4-oxopyrimidine in the cytosol. GTP 7,8-8,9-dihydrolase Folate biosynthesis EC:3.5.4.16, encoded by 709991.5.peg.3751.
- H2O + 7,8-dihydroneopterin 3'-triphosphate(4-) => 2,5-Diamino-6-(5-triphosphoryl-3,4-trihydroxy-2-oxopentyl)- amino-4-oxopyrimidine in the cytosol. 2-Amino-4-hydroxy-6-(erythro-1,2,3-trihydroxypropyl) dihydropteridine triphosphate 7,8-8,9-dihydrolase Folate biosynthesis EC:3.5.4.16, encoded by 709991.5.peg.3751.